Fatty acid biosynthesis in Methylobacterium aquaticum
Subsystem of KBase model GCF_001548015.1, a genome-scale metabolic model of Methylobacterium aquaticum. It holds 37 reactions and 49 genes.
The model file names no subsystems; reactions are grouped by the subsystem or pathway that their identifiers have in BiGG, VMH, KEGG or MetaCyc, so a group may be only a fragment of its pathway.

1. Butyryl-[acyl-carrier protein]:malonyl-CoA C-acyltransferase(decarboxylating, oxoacyl- and enoyl-reducing and thioester-hydrolysing) (rxn05353_c0), EC 1.3.1.10
   NADPH + 2 H+ + But-2-enoyl-[acyl-carrier protein] -> NADP + Butyryl-ACP  (cytosol)
   Genes: Maq22A_RS24500

2. butyryl-[acyl-carrier protein]:malonyl-[acyl-carrier-protein] C-acyltransferase (decarboxylating) (rxn05346_c0), EC 2.3.1.179, 2.3.1.180, 2.3.1.41
   Butyryl-ACP + Malonyl-acyl-carrierprotein- -> CO2 + 3-Oxohexanoyl-[acp] + ACP  (cytosol)
   Genes: (Maq22A_RS14120 and Maq22A_RS07970 and Maq22A_RS18685) or Maq22A_RS07630

3. (3R)-3-Hydroxyhexanoyl-[acyl-carrier-protein]:NADP+ oxidoreductase (rxn05337_c0), EC 1.1.1.100, 2.3.1.85, 2.3.1.86
   NADP + D-3-Hydroxyhexanoyl-[acp] <-> NADPH + 3-Oxohexanoyl-[acp]  (cytosol)
   Genes: Maq22A_RS12150 and Maq22A_RS05885 and Maq22A_RS31810 and Maq22A_RS01205 and Maq22A_RS11050 and Maq22A_RS07705 and Maq22A_RS22065 and Maq22A_RS18005 and Maq22A_RS32225 and Maq22A_RS25425 and Maq22A_RS06425 and Maq22A_RS16320 and Maq22A_RS14665 and Maq22A_RS27380 and Maq22A_RS32000 and Maq22A_RS21390 and Maq22A_RS04560 and Maq22A_RS31960 and Maq22A_RS19770 and Maq22A_RS14125 and Maq22A_RS09235 and Maq22A_RS18695 and Maq22A_RS06155

4. [Acyl-carrier-protein] acetyltransferase (rxn05458_c0)
   CoA + H+ + hexadecanoyl-acp <-> Palmitoyl-CoA + ACP  (cytosol)
   Genes: Maq22A_RS18700

5. Malonyl-CoA:[acyl-carrier-protein] S-malonyltransferase (rxn05465_c0), EC 2.3.1.39, 2.3.1.85, 2.3.1.86
   H+ + Malonyl-CoA + ACP <-> CoA + Malonyl-acyl-carrierprotein-  (cytosol)
   Genes: Maq22A_RS18700

6. hexanoyl-[acyl-carrier protein]:malonyl-[acyl-carrier-protein] C-acyltransferase (decarboxylating) (rxn05350_c0), EC 2.3.1.179, 2.3.1.180, 2.3.1.41
   H+ + Hexanoyl-ACP + Malonyl-acyl-carrierprotein- -> CO2 + 3-oxooctanoyl-acp + ACP  (cytosol)
   Genes: (Maq22A_RS18685 and Maq22A_RS14120 and Maq22A_RS07970) or Maq22A_RS07630

7. (3R)-3-Hydroxyoctanoyl-[acyl-carrier-protein]:NADP+ oxidoreductase (rxn05341_c0), EC 1.1.1.100, 2.3.1.85, 2.3.1.86
   NADP + (R)-3-Hydroxyoctanoyl-[acyl-carrier protein] <-> NADPH + H+ + 3-oxooctanoyl-acp  (cytosol)
   Genes: Maq22A_RS12150 and Maq22A_RS05885 and Maq22A_RS31810 and Maq22A_RS01205 and Maq22A_RS11050 and Maq22A_RS07705 and Maq22A_RS22065 and Maq22A_RS18005 and Maq22A_RS32225 and Maq22A_RS25425 and Maq22A_RS06425 and Maq22A_RS16320 and Maq22A_RS14665 and Maq22A_RS32000 and Maq22A_RS27380 and Maq22A_RS04560 and Maq22A_RS21390 and Maq22A_RS31960 and Maq22A_RS19770 and Maq22A_RS14125 and Maq22A_RS09235 and Maq22A_RS18695 and Maq22A_RS06155

8. acetyl-CoA:[acyl-carrier-protein] S-acetyltransferase (rxn05349_c0), EC 2.3.1.179, 2.3.1.180, 2.3.1.38
   Acetyl-CoA + ACP <-> CoA + Acetyl-ACP  (cytosol)
   Genes: Maq22A_RS18685 and Maq22A_RS14120 and Maq22A_RS07970

9. Acyl-[acyl-carrier-protein]:malonyl-[acyl-carrier-protein] C-acyltransferase (decarboxylating) (rxn05347_c0), EC 2.3.1.179, 2.3.1.180, 2.3.1.41
   Malonyl-acyl-carrierprotein- + Acetyl-ACP -> CO2 + Acetoacetyl-ACP + ACP  (cytosol)
   Genes: (Maq22A_RS18685 and Maq22A_RS14120 and Maq22A_RS07970) or Maq22A_RS07630

10. (3R)-3-Hydroxybutanoyl-[acyl-carrier protein]:NADP+ oxidoreductase (rxn05339_c0), EC 1.1.1.100, 2.3.1.85, 2.3.1.86
   NADP + (R)-3-Hydroxybutanoyl-[acyl-carrier protein] <-> NADPH + Acetoacetyl-ACP  (cytosol)
   Genes: Maq22A_RS12150 and Maq22A_RS05885 and Maq22A_RS31810 and Maq22A_RS01205 and Maq22A_RS11050 and Maq22A_RS07705 and Maq22A_RS22065 and Maq22A_RS18005 and Maq22A_RS32225 and Maq22A_RS25425 and Maq22A_RS06425 and Maq22A_RS16320 and Maq22A_RS14665 and Maq22A_RS27380 and Maq22A_RS32000 and Maq22A_RS21390 and Maq22A_RS04560 and Maq22A_RS31960 and Maq22A_RS19770 and Maq22A_RS14125 and Maq22A_RS09235 and Maq22A_RS18695 and Maq22A_RS06155

11. fatty-acyl-ACP synthase (n-C14:0ACP), mitochondrial (rxn09436_c0)
   H2O + 2 NADP + CO2 + Myristoyl-ACP + ACP -> 2 NADPH + 2 H+ + Dodecanoyl-ACP + Malonyl-acyl-carrierprotein-  (cytosol)

12. dodecanoyl-[acyl-carrier-protein]:malonyl-[acyl-carrier-protein] C-acyltransferase (decarboxylating) (rxn05345_c0), EC 2.3.1.179, 2.3.1.180, 2.3.1.41
   Dodecanoyl-ACP + Malonyl-acyl-carrierprotein- -> CO2 + 3-oxotetradecanoyl-acp + ACP  (cytosol)
   Genes: (Maq22A_RS18685 and Maq22A_RS14120 and Maq22A_RS07970) or Maq22A_RS07630

13. (3R)-3-Hydroxytetradecanoyl-[acyl-carrier-protein]:NADP+ oxidoreductase (rxn05342_c0), EC 1.1.1.100, 2.3.1.85, 2.3.1.86
   NADP + HMA <-> NADPH + 3-oxotetradecanoyl-acp  (cytosol)
   Genes: Maq22A_RS12150 and Maq22A_RS05885 and Maq22A_RS31810 and Maq22A_RS01205 and Maq22A_RS11050 and Maq22A_RS07705 and Maq22A_RS22065 and Maq22A_RS18005 and Maq22A_RS32225 and Maq22A_RS25425 and Maq22A_RS06425 and Maq22A_RS16320 and Maq22A_RS14665 and Maq22A_RS27380 and Maq22A_RS32000 and Maq22A_RS21390 and Maq22A_RS04560 and Maq22A_RS31960 and Maq22A_RS19770 and Maq22A_RS14125 and Maq22A_RS09235 and Maq22A_RS18695 and Maq22A_RS06155

14. Decanoyl-[acyl-carrier protein]:malonyl-[acyl-carrier-protein] C-acyltransferase (decarboxylating) (rxn05348_c0), EC 2.3.1.179, 2.3.1.180, 2.3.1.41
   Decanoyl-ACP + Malonyl-acyl-carrierprotein- -> CO2 + 3-oxododecanoyl-acp + ACP  (cytosol)
   Genes: (Maq22A_RS18685 and Maq22A_RS07970 and Maq22A_RS14120) or Maq22A_RS07630

15. (3R)-3-Hydroxydodecanoyl-[acyl-carrier-protein]:NADP+ oxidoreductase (rxn05340_c0), EC 1.1.1.100, 2.3.1.85, 2.3.1.86
   NADP + D-3-Hydroxydodecanoyl-[acp] <-> NADPH + 3-oxododecanoyl-acp  (cytosol)
   Genes: Maq22A_RS12150 and Maq22A_RS05885 and Maq22A_RS31810 and Maq22A_RS01205 and Maq22A_RS11050 and Maq22A_RS07705 and Maq22A_RS22065 and Maq22A_RS18005 and Maq22A_RS32225 and Maq22A_RS25425 and Maq22A_RS06425 and Maq22A_RS16320 and Maq22A_RS14665 and Maq22A_RS27380 and Maq22A_RS32000 and Maq22A_RS21390 and Maq22A_RS04560 and Maq22A_RS31960 and Maq22A_RS19770 and Maq22A_RS14125 and Maq22A_RS09235 and Maq22A_RS18695 and Maq22A_RS06155

16. Tetradecanoyl-[acyl-carrier protein]:malonyl-[acyl-carrier-protein] C-acyltransferase (decarboxylating) (rxn05344_c0), EC 2.3.1.179, 2.3.1.180, 2.3.1.41
   Myristoyl-ACP + Malonyl-acyl-carrierprotein- -> CO2 + 3-oxohexadecanoyl-acp + ACP  (cytosol)
   Genes: (Maq22A_RS18685 and Maq22A_RS07970 and Maq22A_RS14120) or Maq22A_RS07630

17. (3R)-3-Hydroxypalmitoyl-[acyl-carrier-protein]:NADP+ oxidoreductase (rxn05336_c0), EC 1.1.1.100, 2.3.1.85, 2.3.1.86
   NADP + R-3-hydroxypalmitoyl-acyl-carrierprotein- <-> NADPH + 3-oxohexadecanoyl-acp  (cytosol)
   Genes: Maq22A_RS12150 and Maq22A_RS05885 and Maq22A_RS31810 and Maq22A_RS01205 and Maq22A_RS11050 and Maq22A_RS07705 and Maq22A_RS22065 and Maq22A_RS18005 and Maq22A_RS32225 and Maq22A_RS25425 and Maq22A_RS06425 and Maq22A_RS16320 and Maq22A_RS14665 and Maq22A_RS27380 and Maq22A_RS32000 and Maq22A_RS21390 and Maq22A_RS04560 and Maq22A_RS31960 and Maq22A_RS19770 and Maq22A_RS14125 and Maq22A_RS09235 and Maq22A_RS18695 and Maq22A_RS06155

18. Octanoyl-[acyl-carrier protein]:malonyl-[acyl-carrier-protein] C-acyltransferase (decarboxylating) (rxn05343_c0), EC 2.3.1.179, 2.3.1.180, 2.3.1.41
   Octanoyl-ACP + Malonyl-acyl-carrierprotein- -> CO2 + 3-oxodecanoyl-acp + ACP  (cytosol)
   Genes: (Maq22A_RS18685 and Maq22A_RS07970 and Maq22A_RS14120) or Maq22A_RS07630

19. (3R)-3-Hydroxydecanoyl-[acyl-carrier-protein]:NADP+ oxidoreductase (rxn05338_c0), EC 1.1.1.100, 2.3.1.85, 2.3.1.86
   NADP + (R)-3-Hydroxydecanoyl-[acyl-carrier protein] <-> NADPH + H+ + 3-oxodecanoyl-acp  (cytosol)
   Genes: Maq22A_RS12150 and Maq22A_RS05885 and Maq22A_RS31810 and Maq22A_RS01205 and Maq22A_RS11050 and Maq22A_RS07705 and Maq22A_RS22065 and Maq22A_RS18005 and Maq22A_RS32225 and Maq22A_RS25425 and Maq22A_RS06425 and Maq22A_RS16320 and Maq22A_RS14665 and Maq22A_RS27380 and Maq22A_RS32000 and Maq22A_RS21390 and Maq22A_RS04560 and Maq22A_RS31960 and Maq22A_RS19770 and Maq22A_RS14125 and Maq22A_RS09235 and Maq22A_RS18695 and Maq22A_RS06155

20. biotin-carboxyl-carrier-protein:carbon-dioxide ligase (ADP-forming) (rxn06672_c0), EC 6.3.4.14
   ATP + H2CO3 + Holo-[carboxylase] <-> ADP + Phosphate + H+ + Carboxybiotin-carboxyl-carrier protein  (cytosol)
   Genes: Maq22A_RS13020 and Maq22A_RS32365 and Maq22A_RS13015

21. Dodecanoyl-[acyl-carrier protein]:malonyl-CoA C-acyltransferase(decarboxylating, oxoacyl- and enoyl-reducing) (rxn05324_c0), EC 1.3.1.9, 2.3.1.86
   NADH + 2 H+ + (2E)-Dodecenoyl-[acp] -> NAD + Dodecanoyl-ACP  (cytosol)
   Genes: Maq22A_RS07635 and Maq22A_RS03825

22. Tetradecanoyl-[acyl-carrier protein]:malonyl-CoA C-acyltransferase(decarboxylating, oxoacyl- and enoyl-reducing and thioester-hydrolysing) (rxn05351_c0), EC 1.3.1.10, 2.3.1.85
   NADPH + 2 H+ + (2E)-Tetradecenoyl-[acp] -> NADP + Myristoyl-ACP  (cytosol)
   Genes: Maq22A_RS24500

23. Decanoyl-[acyl-carrier protein]:malonyl-CoA C-acyltransferase(decarboxylating, oxoacyl- and enoyl-reducing) (rxn05327_c0), EC 1.3.1.9, 2.3.1.86
   NADH + 2 H+ + (2E)-Decenoyl-[acp] -> NAD + Decanoyl-ACP  (cytosol)
   Genes: Maq22A_RS07635 and Maq22A_RS03825

24. Decanoyl-[acyl-carrier protein]:malonyl-CoA C-acyltransferase(decarboxylating, oxoacyl- and enoyl-reducing and thioester-hydrolysing) (rxn05356_c0), EC 1.3.1.10, 2.3.1.85
   NADPH + 2 H+ + (2E)-Decenoyl-[acp] -> NADP + Decanoyl-ACP  (cytosol)
   Genes: Maq22A_RS24500

25. Butyryl-[acyl-carrier protein]:malonyl-CoA C-acyltransferase(decarboxylating, oxoacyl- and enoyl-reducing) (rxn05322_c0), EC 1.3.1.9, 2.3.1.86
   NADH + 2 H+ + But-2-enoyl-[acyl-carrier protein] -> NAD + Butyryl-ACP  (cytosol)
   Genes: Maq22A_RS07635 and Maq22A_RS03825

26. rxn07579 (rxn07579_c0), EC 1.3.1.-, 1.3.1.9
   NADH + H+ + (2E)-Octadecenoyl-[acp] <-> NAD + Stearoyl-[acyl-carrier protein]  (cytosol)
   Genes: Maq22A_RS07635 and Maq22A_RS03825

27. fatty-acid--CoA ligase (hexadecenoate), peroxisomal (rxn09450_c0)
   ATP + CoA + hexadecenoate -> PPi + AMP + Hexadecenoyl-CoA  (cytosol)
   Genes: Maq22A_RS17460 and Maq22A_RS00340 and Maq22A_RS27045 and Maq22A_RS23835 and Maq22A_RS16545 and Maq22A_RS12240 and Maq22A_RS13640 and Maq22A_RS13715 and Maq22A_RS21575 and Maq22A_RS01400 and Maq22A_RS28010

28. Hexanoyl-[acyl-carrier protein]:oxoacyl- and enoyl-reducing and thioester-hydrolysing) (rxn05357_c0), EC 1.3.1.10, 1.3.1.39, 2.3.1.85
   NADPH + H+ + (2E)-Hexenoyl-[acp] -> NADP + Hexanoyl-ACP  (cytosol)
   Genes: Maq22A_RS24500

29. Octanoyl-[acyl-carrier protein]:malonyl-CoA C-acyltransferase(decarboxylating, oxoacyl- and enoyl-reducing) (rxn05325_c0), EC 1.3.1.9, 2.3.1.86
   NADH + H+ + (2E)-Octenoyl-[acp] -> NAD + Octanoyl-ACP  (cytosol)
   Genes: Maq22A_RS07635 and Maq22A_RS03825

30. Palmitate:CoA ligase (AMP-forming) (rxn00947_c0), EC 6.2.1.3
   ATP + CoA + Palmitate -> PPi + AMP + H+ + Palmitoyl-CoA  (cytosol)
   Genes: Maq22A_RS17460 and Maq22A_RS00340 and Maq22A_RS27045 and Maq22A_RS23835 and Maq22A_RS16545 and Maq22A_RS12240 and Maq22A_RS13640 and Maq22A_RS13715 and Maq22A_RS21575 and Maq22A_RS01400 and Maq22A_RS28010

31. Hexadecanoyl-[acyl-carrier protein:malonyl-CoA C-acyltransferase(decarboxylating, oxoacyl- and enoyl-reducing and thioester-hydrolysing) (rxn05354_c0), EC 1.3.1.10, 2.3.1.85
   NADPH + H+ + (2E)-Hexadecenoyl-[acp] -> NADP + hexadecanoyl-acp  (cytosol)
   Genes: Maq22A_RS24500

32. Acetyl-CoA:carbon-dioxide ligase (ADP-forming) (rxn00533_c0), EC 6.4.1.2
   ATP + Acetyl-CoA + H2CO3 <-> ADP + Phosphate + H+ + Malonyl-CoA  (cytosol)
   Genes: Maq22A_RS13595 or (Maq22A_RS05070 and Maq22A_RS13595 and Maq22A_RS27000 and Maq22A_RS32360)

33. Dodecanoyl-[acyl-carrier protein]: malonyl-CoA C-acyltransferase(decarboxylating, oxoacyl- and enoyl-reducing and thioester-hydrolysing) (rxn05355_c0), EC 1.3.1.10, 1.3.1.39, 2.3.1.85
   NADPH + 2 H+ + (2E)-Dodecenoyl-[acp] -> NADP + Dodecanoyl-ACP  (cytosol)
   Genes: Maq22A_RS24500

34. Hexadecanoyl-[acyl-carrier protein]:malonyl-CoA C-acyltransferase(decarboxylating, oxoacyl- and enoyl-reducing) (rxn05328_c0), EC 1.3.1.9, 2.3.1.86
   NADH + H+ + (2E)-Hexadecenoyl-[acp] -> NAD + hexadecanoyl-acp  (cytosol)
   Genes: Maq22A_RS07635 and Maq22A_RS03825

35. Tetradecanoyl-[acyl-carrier protein]:malonyl-CoA C-acyltransferase(decarboxylating, oxoacyl- and enoyl-reducing) (rxn05323_c0), EC 1.3.1.9, 2.3.1.86
   NADH + 2 H+ + (2E)-Tetradecenoyl-[acp] -> NAD + Myristoyl-ACP  (cytosol)
   Genes: Maq22A_RS07635 and Maq22A_RS03825

36. Octanoyl-[acyl-carrier protein]:malonyl-CoA C-acyltransferase(decarboxylating, oxoacyl- and enoyl-reducing and thioester-hydrolysing) (rxn05352_c0), EC 1.3.1.10, 1.3.1.39, 2.3.1.85
   NADPH + H+ + (2E)-Octenoyl-[acp] -> NADP + Octanoyl-ACP  (cytosol)
   Genes: Maq22A_RS24500

37. Hexanoyl-[acyl-carrier protein]:malonyl-CoA C-acyltransferase(decarboxylating, oxoacyl- and enoyl-reducing) (rxn05326_c0), EC 1.3.1.9, 2.3.1.86
   NADH + H+ + (2E)-Hexenoyl-[acp] -> NAD + Hexanoyl-ACP  (cytosol)
   Genes: Maq22A_RS07635 and Maq22A_RS03825